One subsystem of Lactobacillus mucosae LM1 (Tjmoutinho/Lactobacillus), a genome-scale metabolic model of Limosilactobacillus mucosae LM1: 9 reactions and 9 genes.
The model file names no subsystems; reactions are grouped by the subsystem or pathway that their identifiers have in BiGG, VMH, KEGG or MetaCyc, so a group may be only a fragment of its pathway.

1. ATP:(R)-mevalonate 5-phosphotransferase, EC 2.7.1.36
   ATP + Mevalonic acid <=> ADP + H+ + 5-phosphomevalonate  (cytosol)
   Genes: 1130798_._5_._peg_._418 or (1130798_._5_._peg_._410 or 1130798_._5_._peg_._562)

2. ATP:(R)-5-phosphomevalonate phosphotransferase, EC 2.7.4.2
   ATP + H+ + 5-phosphomevalonate <=> ADP + 5-diphosphomevalonate  (cytosol)
   Genes: 1130798_._5_._peg_._416

3. ATP:(R)-5-diphosphomevalonate carboxy-lyase (adding ATP; isopentenyl-diphosphate-forming), EC 4.1.1.33
   ATP + 5-diphosphomevalonate => ADP + Phosphate + CO2 + Isopentenyldiphosphate  (cytosol)
   Genes: 1130798_._5_._peg_._417

4. Isopentenyl-diphosphate delta3-delta2-isomerase, EC 5.3.3.2
   Isopentenyldiphosphate <=> DMAPP  (cytosol)
   Genes: 1130798_._5_._peg_._415

5. Dimethylallyl-diphosphate:isopentenyl-diphosphate, EC 2.5.1.1
   Isopentenyldiphosphate + DMAPP => PPi + H+ + Geranyldiphosphate  (cytosol)
   Genes: 1130798_._5_._peg_._1316

6. Geranyl-diphosphate:isopentenyl-diphosphate geranyltrans-transferase, EC 2.5.1.10
   Isopentenyldiphosphate + Geranyldiphosphate => PPi + H+ + Farnesyldiphosphate  (cytosol)
   Genes: 1130798_._5_._peg_._1316 or 1130798_._5_._peg_._1316

7. Undecaprenyl diphosphate synthase, EC 2.5.1.31
   8 Isopentenyldiphosphate + Farnesyldiphosphate <=> 8 PPi + 8 H+ + Bactoprenyl diphosphate  (cytosol)
   Genes: 1130798_._5_._peg_._1027

8. (2E,6E)-farnesyl-diphosphate:isopentenyl-diphosphate farnesyltranstransferase (adding 3 isopentenyl units), EC 2.5.1.83
   3 Isopentenyldiphosphate + Farnesyldiphosphate => 3 PPi + 3 H+ + all-trans-Hexaprenyl diphosphate  (cytosol)

9. (R)-Mevalonate:NAD+ oxidoreductase (CoA-acetylating), EC 1.1.1.88
   2 NAD + CoA + Mevalonic acid <=> 2 NADH + 2 H+ + HMG-CoA  (cytosol)
   Genes: 1130798_._5_._peg_._277

Genes: 1130798_._5_._peg_._415, 1130798_._5_._peg_._417, 1130798_._5_._peg_._418, 1130798_._5_._peg_._410, 1130798_._5_._peg_._562, 1130798_._5_._peg_._277, 1130798_._5_._peg_._1316, 1130798_._5_._peg_._416, 1130798_._5_._peg_._1027

Subsystem: Terpenoid backbone biosynthesis